One subsystem of Genome-scale model of Yarrowia lipolytica W29 (yhong075-sketch/iyali26_gem), a genome-scale metabolic model of Yarrowia lipolytica: 19 reactions and 16 genes.

1. NAD kinase, EC 2.7.1.23
   NAD + ATP + H+_p+1 -> NADP(+)_C21H28N7O17P3 + ADP  (mitochondria)
   Genes: COBRAProtein501 [YALI1E28545g] or YALI1_E32908g [YALI1E32908g] or YALI1_E21312g [YALI1E21312g]
   Rhea 18629, 18630; KEGG R00104; MetaNetX MNXR101882

2. NADH kinase, EC 2.7.1.86
   NADH + ATP -> NADPH + ADP  (cytoplasm)
   Genes: COBRAProtein501 [YALI1E28545g] or YALI1_E32908g [YALI1E32908g]
   Rhea 12260, 12261; KEGG R00105; MetaNetX MNXR106390

3. NADH kinase mitochondrial, EC 2.7.1.86
   NADH + ATP -> NADPH + ADP  (mitochondria)
   Genes: COBRAProtein501 [YALI1E28545g] or YALI1_E32908g [YALI1E32908g] or YALI1_E21312g [YALI1E21312g]

4. NAPRtase, EC 2.4.2.11, 6.3.4.21
   3 H+_p+1 + nicotinate + PRPP -> diphosphate + nicotinic acid D-ribonucleotide  (mitochondria)
   Genes: YALI1_B00214g [YALI1B00214g]
   MetaNetX MNXR188491

5. nicotinate-nucleotide diphosphorylase (carboxylating), EC 2.4.2.19
   3 H+_p+1 + PRPP + quinolinate -> carbon dioxide + diphosphate + nicotinic acid D-ribonucleotide  (mitochondria)
   Genes: YALI1_E08382g [YALI1E08382g]
   Rhea 12733, 12734; KEGG R03348; MetaNetX MNXR188515

6. NAD kinase, EC 2.7.1.23
   NAD + ATP + H+_p+1 -> NADP(+)_C21H28N7O17P3 + ADP  (cytoplasm)
   Genes: COBRAProtein501 [YALI1E28545g] or YALI1_E32908g [YALI1E32908g]
   Rhea 18629, 18630; KEGG R00104; MetaNetX MNXR101882

7. NAD synthase, EC 6.3.5.1
   H2O + L-glutamine + ATP + deamido-NAD(+) -> L-glutamate + AMP + NAD + diphosphate  (cytoplasm)
   Genes: YALI1_A21156g [YALI1A21156g]
   Rhea 24384, 24385; KEGG R00257; MetaNetX MNXR190938

8. NAPRtase, EC 2.4.2.11, 6.3.4.21
   5 H+_p+1 + PRPP + nicotinate -> diphosphate + nicotinate D-ribonucleotide  (cytoplasm)
   Genes: YALI1_B00214g [YALI1B00214g]
   MetaNetX MNXR137773

9. nicotinate-nucleotide adenylyltransferase, EC 2.7.7.1, 2.7.7.18
   ATP + nicotinate D-ribonucleotide -> diphosphate + deamido-NAD(+)  (cytoplasm)
   Genes: COBRAProtein538 [YALI1E30400g] or YALI1_A20611g [YALI1A20611g]
   Rhea 22860, 22861; KEGG R03005; MetaNetX MNXR188513

10. nucleotidase (nicotinate D-ribonucleotide), EC 3.1.3.5
   H2O + nicotinate D-ribonucleotide -> phosphate + nicotinate D-ribonucleoside  (cytoplasm)
   Genes: COBRAProtein871 [YALI1A07887g] or YALI1_C27229g [YALI1C27229g]

11. purine-nucleoside phosphorylase (nicotinate), EC 2.4.2.1
   phosphate + nicotinate D-ribonucleoside <-> H+_p+1 + nicotinate + alpha-D-ribose 1-phosphate  (cytoplasm)
   Genes: YALI1_F37714g [YALI1F37714g]
   KEGG R02295; MetaNetX MNXR188521

12. nicotinate-nucleotide diphosphorylase (carboxylating), EC 2.4.2.19
   5 H+_p+1 + PRPP + quinolinate -> carbon dioxide + diphosphate + nicotinate D-ribonucleotide  (cytoplasm)
   Genes: YALI1_E08382g [YALI1E08382g]
   Rhea 12733, 12734; KEGG R03348; MetaNetX MNXR188515

13. nucleotidase (NMN), EC 3.1.3.5
   H2O + NMN + H+_p+1 -> phosphate + nicotinamide ribose  (cytoplasm)
   Genes: COBRAProtein871 [YALI1A07887g] or YALI1_C27229g [YALI1C27229g]

14. purine-nucleoside phosphorylase, EC 2.4.2.1, 2.4.2.28
   phosphate + nicotinamide ribose -> H+_p+1 + nicotinamide + alpha-D-ribose 1-phosphate  (cytoplasm)
   Genes: YALI1_F05220g [YALI1F05220g] and YALI1_F37714g [YALI1F37714g] and COBRAProtein56 [YALI1B17871g]
   KEGG R02294; MetaNetX MNXR188678

15. nicotinamidase, EC 3.5.1.19, 3.5.1.4
   H2O + nicotinamide -> ammonium + nicotinate  (cytoplasm)
   Genes: COBRAProtein536 [YALI1A22129g]
   Rhea 14545, 14546; KEGG R01268; MetaNetX MNXR101977

16. nicotinamide N-methyltransferase, EC 2.1.1.1, 2.1.1.-
   S-adenosyl-L-methionine + nicotinamide -> S-adenosyl-L-homocysteine + 1-methylnicotinamide  (cytoplasm)
   Genes: COBRAProtein537 [YALI1A09408g]
   KEGG R10404; MetaNetX MNXR113746

17. ribosylnicotinamide kinase, EC 2.7.1.22
   ATP + nicotinamide ribose -> H+_p+1 + ADP + NMN  (cytoplasm)
   Genes: YALI1_B19348g [YALI1B19348g]
   Rhea 14017, 14018; KEGG R02324; MetaNetX MNXR188814

18. nicotinamide-nucleotide adenylyltransferase, EC 2.7.7.18, 2.7.7.1
   ATP + NMN -> NAD + diphosphate  (cytoplasm)
   Genes: COBRAProtein538 [YALI1E30400g] or YALI1_A20611g [YALI1A20611g]
   Rhea 21360, 21361; KEGG R00137; MetaNetX MNXR95841

19. nicotinate riboside kinase, EC 2.7.1.22
   ATP + nicotinate D-ribonucleoside -> H+_p+1 + ADP + nicotinate D-ribonucleotide  (cytoplasm)
   Genes: YALI1_B19348g [YALI1B19348g]

Genes: COBRAProtein501, YALI1_E32908g, YALI1_E21312g, YALI1_A21156g, YALI1_B00214g, COBRAProtein536, COBRAProtein537, COBRAProtein538, YALI1_A20611g, YALI1_E08382g, YALI1_F05220g, YALI1_F37714g, COBRAProtein56, YALI1_B19348g, COBRAProtein871, YALI1_C27229g

Subsystem: Nicotinate and nicotinamide metabolism